A KEGG organism pathway
Organism: Pedobacter sp. FW305-3-2-15-E-R2A2 (Prokaryotes > Bacteria > Bacteroidota > Pedobacter)
Genes are placed on KEGG's reference pathway by orthology. The organism may not use every step.
Only part of this genome's gene assignments is listed here.

Genes:
polA (AAFF35_29740): DNA polymerase I [K02335; EC 2.7.7.7]
uvrB (AAFF35_30745): excinuclease ABC subunit B [K03702]

This pathway is Nucleotide excision repair - Pedobacter sp. FW305-3-2-15-E-R2A2.
KEGG pathway pedf03420
Class: Genetic Information Processing > Replication and repair

Nucleotide excision repair (NER) is a mechanism to recognize and repair bulky DNA damage caused by compounds, environmental carcinogens, and exposure to UV-light. In humans hereditary defects in the NER pathway are linked to at least three diseases: xeroderma pigmentosum (XP), Cockayne syndrome (CS), and trichothiodystrophy (TTD). The repair of damaged DNA involves at least 30 polypeptides within two different sub-pathways of NER known as transcription-coupled repair (TCR-NER) and global genome repair (GGR-NER). TCR refers to the expedited repair of lesions located in the actively transcribed strand of genes by RNA polymerase II (RNAP II). In GGR-NER the first step of damage recognition involves XPC-hHR23B complex together with XPE complex (in prokaryotes, uvrAB complex). The following steps of GGR-NER and TCR-NER are similar.
